A KEGG organism pathway
Organism: Aeromonas sp. CA23 (Prokaryotes > Bacteria > other Gammaproteobacteria > Aeromonas)
Projected from a reference pathway through KEGG orthologs, so not all of it need apply to this organism.
Only part of this genome's gene assignments is listed here.

Reactions
  D-Fructose 6-phosphate <=> D-Mannose 6-phosphate. D-Mannose 6-phosphate <=> D-Fructose 6-phosphate (R00772, EC 5.3.1.8). Catalysed by mannose-6-phosphate isomerase: manA (CK910_20870).
  D-Fructose => D-Fructose 6-phosphate. ATP + D-Fructose <=> ADP + D-Fructose 6-phosphate (R00760, EC 2.7.1.4). Catalysed by fructokinase: CK910_12155.
  D-Fructose 6-phosphate => D-Fructose 1,6-bisphosphate. ATP + D-Fructose 6-phosphate <=> ADP + D-Fructose 1,6-bisphosphate (R00756, EC 2.7.1.11). Catalysed by 6-phosphofructokinase 1: pfkA (CK910_16160).
  D-Fructose 1,6-bisphosphate => D-Fructose 6-phosphate. D-Fructose 1,6-bisphosphate + H2O <=> D-Fructose 6-phosphate + Orthophosphate (R00762, EC 3.1.3.11). Catalysed by fructose-1,6-bisphosphatase II: glpX (CK910_02715); fructose-1,6-bisphosphatase I: CK910_17970.
  D-Glyceraldehyde 3-phosphate <=> Glycerone phosphate (R01015, EC 5.3.1.1). Catalysed by triosephosphate isomerase (TIM): CK910_16165.
  D-Fructose 1-phosphate => D-Fructose 1,6-bisphosphate. ATP + D-Fructose 1-phosphate <=> ADP + D-Fructose 1,6-bisphosphate (R13203, EC 2.7.1.56). Catalysed by 1-phosphofructokinase: pfkB (CK910_16350).
  D-Fructose => D-Fructose 1-phosphate. Protein N(pi)-phospho-L-histidine + D-Fructose <=> Protein histidine + D-Fructose 1-phosphate (R03232, EC 2.7.1.202). Catalysed by fructose PTS system EIIBC or EIIC component: CK910_16355.
  L-Rhamnulose 1-phosphate => (S)-Lactaldehyde + Glycerone phosphate. L-Rhamnulose 1-phosphate <=> Glycerone phosphate + (S)-Lactaldehyde (R02263, EC 4.1.2.19). Catalysed by rhamnulose-1-phosphate aldolase: CK910_23260.

The pathway described above: Fructose and mannose metabolism - Aeromonas sp. CA23
KEGG pathway aero00051
Class: Metabolism > Carbohydrate metabolism
